Murein Biosynthesis in Mucispirillum schaedleri ASF457
Subsystem of EMBL GEMs Mucispirillum schaedleri ASF457, a genome-scale metabolic model of Mucispirillum schaedleri ASF457. It holds 9 reactions and 5 genes.
The model file names no subsystems; reactions are grouped by the subsystem or pathway that their identifiers have in BiGG, VMH, KEGG or MetaCyc, so a group may be only a fragment of its pathway.

- H2O + Two linked disacharide pentapeptide and tripeptide murein units (uncrosslinked, middle of chain) -> D-Alanine + Two linked disacharide tetrapeptide and tripeptide murein units (uncrosslinked, middle of chain) in the periplasm. Murein D,D-carboxypeptidase (murein5p3p) (periplasm) (EC 3.4.16.4), no gene assigned.
- 2 Undecaprenyl-diphospho-N-acetylmuramoyl-(N-acetylglucosamine)-L-ala-D-glu-meso-2,6-diaminopimeloyl-D-ala-D-ala [cytosol] -> 2 H+ [cytosol] + 2 Undecaprenyl diphosphate [cytosol] + Two linked disacharide pentapeptide murein units (uncrosslinked, middle of chain) [periplasm]. Murein polymerizing transglycosylase, encoded by WP_023275465.1 or WP_023276076.1 or WP_023276451.1 or (WP_023276166.1 and WP_023276451.1).
- Two linked disacharide pentapeptide murein units (uncrosslinked, middle of chain) -> D-Alanine + Two disacharide linked murein units, pentapeptide crosslinked tetrapeptide (A2pm->D-ala) (middle of chain) in the periplasm. Murein crosslinking transpeptidase 1A:(A2pm->D-ala) (periplasm), encoded by WP_023275465.1 or WP_023276375.1.
- H2O + Two disacharide linked murein units, pentapeptide crosslinked tetrapeptide (A2pm->D-ala) (middle of chain) -> D-Alanine + Two disacharide linked murein units, tetrapeptide corsslinked tetrapeptide (A2pm->D-ala) (middle of chain) in the periplasm. Murein D,D-carboxypeptidase (murein5px4p) (periplasm) (EC 3.4.16.4), no gene assigned.
- Two linked disacharide pentapeptide murein units (uncrosslinked, middle of chain) -> D-Alanyl-D-alanine + Two disacharide linked murein units, pentapeptide corsslinked tripeptide (A2pm->A2pm) (middle of chain) in the periplasm. Murein crosslinking transpeptidase 1B:(A2pm->A2pm) (periplasm), encoded by WP_023275465.1 or WP_023276375.1.
- H2O + Two disacharide linked murein units, pentapeptide corsslinked tripeptide (A2pm->A2pm) (middle of chain) -> D-Alanyl-D-alanine + Two disacharide linked murein units, tripeptide crosslinked tripeptide (A2pm->A2pm) (middle of chain) in the periplasm. Murein L,D-carboxypeptidase (murein5px3p) (periplasm) (EC 3.4.17.13), no gene assigned.
- Undecaprenyl-diphospho-N-acetylmuramoyl-(N-acetylglucosamine)-L-ala-D-glu-meso-2,6-diaminopimeloyl-D-ala-D-ala [cytosol] + Two linked disacharide pentapeptide murein units (uncrosslinked, middle of chain) [periplasm] -> H+ [cytosol] + Undecaprenyl diphosphate [cytosol] + Three linked disacharide pentapeptide murein units (uncrosslinked, middle of chain) [periplasm]. Murein polymerizing transglycosylase 2 (three linked units), encoded by WP_023275465.1 or WP_023276451.1 or (WP_023276166.1 and WP_023276451.1).
- Three linked disacharide pentapeptide murein units (uncrosslinked, middle of chain) -> 2 D-Alanine + Three disacharide linked murein units (pentapeptide crosslinked tetrapeptide (A2pm->D-ala) tetrapeptide corsslinked tetrapeptide (A2pm->D-ala)) (middle of chain) in the periplasm. Murein crosslinking transpeptidase 1A:(A2pm->D-ala) (periplasm), encoded by WP_023275465.1 or WP_023276375.1.
- H2O + Three disacharide linked murein units (pentapeptide crosslinked tetrapeptide (A2pm->D-ala) tetrapeptide corsslinked tetrapeptide (A2pm->D-ala)) (middle of chain) -> D-Alanine + Three disacharide linked murein units (tetrapeptide crosslinked tetrapeptide (A2pm->D-ala) & tetrapeptide corsslinked tetrapeptide (A2pm->D-ala)) (middle of chain) in the periplasm. Murein D,D-carboxypeptidase (murein5px4px4p) (periplasm) (EC 3.4.16.4), no gene assigned.

Genes: WP_023275465.1, WP_023276375.1, WP_023276076.1, WP_023276451.1, WP_023276166.1